One subsystem of AGORA2 Bacillus megaterium QM B1551, a genome-scale metabolic model of Bacillus megaterium QM B1551, version 2.01: 11 reactions and 13 genes.

1. adenylsuccinate lyase, EC 4.3.2.2
   N6-(1,2-Dicarboxyethyl)-AMP <=> AMP + Fumarate  (cytosol)
   Genes: BMQ_RS01385

2. adenylosuccinate lyase, EC 4.3.2.2
   (S)-2-[5-Amino-1-(5-phospho-D-ribosyl)imidazole-4-carboxamido]succinate <=> 5-Amino-1-(5-Phospho-D-ribosyl)imidazole-4-carboxamide + Fumarate  (cytosol)
   Genes: BMQ_RS01385

3. Phosphoribosylaminoimidazolecarboxamide Formyltransferase, EC 2.1.2.3
   10-Formyltetrahydrofolate + 5-Amino-1-(5-Phospho-D-ribosyl)imidazole-4-carboxamide <=> 5-Formamido-1-(5-phospho-D-ribosyl)imidazole-4-carboxamide + 5,6,7,8-Tetrahydrofolate  (cytosol)
   Genes: (BMQ_RS01425 or BMQ_RS08950) and (BMQ_RS08950 or BMQ_RS01425)

4. IMP Cyclohydrolase, EC 2.1.2.3, 3.5.4.10
   Water + IMP <=> 5-Formamido-1-(5-phospho-D-ribosyl)imidazole-4-carboxamide  (cytosol)
   Genes: (BMQ_RS01425 or BMQ_RS08950) and (BMQ_RS08950 or BMQ_RS01425)

5. Glutamine Phosphoribosyldiphosphate Amidotransferase, EC 2.4.2.14
   L-glutamine + Water + 5-Phospho-alpha-D-ribose 1-diphosphate => L-glutamate + Diphosphate + 5-Phospho-beta-D-ribosylamine  (cytosol)
   Genes: BMQ_RS01410

6. phosphoribosylglycinamide synthetase, EC 6.3.4.13
   ATP + Glycine + 5-Phospho-beta-D-ribosylamine => ADP + N1-(5-Phospho-D-ribosyl)glycinamide + proton + hydrogenphosphate  (cytosol)
   Genes: BMQ_RS01430

7. phosphoribosylglycinamide formyltransferase, irreversible, EC 2.1.2.2
   10-Formyltetrahydrofolate + N1-(5-Phospho-D-ribosyl)glycinamide => N2-Formyl-N1-(5-phospho-D-ribosyl)glycinamide + proton + 5,6,7,8-Tetrahydrofolate  (cytosol)
   Genes: BMQ_RS01420

8. Phosphoribosylformylglycinamidine Synthase, EC 6.3.5.3
   ATP + N2-Formyl-N1-(5-phospho-D-ribosyl)glycinamide + L-glutamine + Water => ADP + 2-(Formamido)-N1-(5-phospho-D-ribosyl)acetamidine + L-glutamate + proton + hydrogenphosphate  (cytosol)
   Genes: BMQ_RS01400 and BMQ_RS01395 and BMQ_RS01405

9. phosphoribosylaminoimidazole synthase, EC 6.3.3.1
   ATP + 2-(Formamido)-N1-(5-phospho-D-ribosyl)acetamidine => ADP + 5-amino-1-(5-phospho-D-ribosyl)imidazole + 2 proton + hydrogenphosphate  (cytosol)
   Genes: BMQ_RS01415

10. Phosphoribosylaminoimidazole carboxylase, EC 4.1.1.21
   5-amino-1-(5-phospho-D-ribosyl)imidazole + ATP + Bicarbonate => 5-amino-1-(5-phospho-D-ribosyl)imidazole-4-carboxylate + ADP + proton + hydrogenphosphate  (cytosol)
   Genes: BMQ_RS01375 and BMQ_RS01380

11. phosphoribosylaminoimidazolesuccinocarboxamide synthase, EC 6.3.2.6
   5-amino-1-(5-phospho-D-ribosyl)imidazole-4-carboxylate + L-aspartate + ATP => (S)-2-[5-Amino-1-(5-phospho-D-ribosyl)imidazole-4-carboxamido]succinate + ADP + proton + hydrogenphosphate  (cytosol)
   Genes: BMQ_RS01390

Subsystem: Purine synthesis